A KEGG organism pathway
Organism: Intestinimonas butyriciproducens (Prokaryotes > Bacteria > Clostridia > Intestinimonas)
Projected from a reference pathway through KEGG orthologs, so not all of it need apply to this organism.

[Reaction sequence 1 (genes listed for only part of it)]
1. AMP => IMP. Reaction R00181. No gene is listed for this step.
2. IMP => Inosine. IMP + H2O <=> Inosine + Orthophosphate (R01126, EC 3.1.3.5). Catalysed by 2',3'-cyclic-nucleotide 2'-phosphodiesterase / 3'-nucleotidase / 5'-nucleotidase: IB211_02512, IB211_02952c; 5'-nucleotidase / UDP-sugar diphosphatase: IB211_01420, IB211_02953c.
3. From the substrate of step 1: AMP => Adenosine. AMP + H2O <=> Adenosine + Orthophosphate (R00183, EC 3.1.3.5). Catalysed by 2',3'-cyclic-nucleotide 2'-phosphodiesterase / 3'-nucleotidase / 5'-nucleotidase: IB211_02512, IB211_02952c; 5'-nucleotidase / UDP-sugar diphosphatase: IB211_01420, IB211_02953c.
4. Adenosine => Inosine. Adenosine + H2O <=> Inosine + Ammonia (R01560, EC 3.5.4.4). Catalysed by purine-nucleoside/S-methyl-5'-thioadenosine phosphorylase / adenosine deaminase: IB211_00267.
5. Inosine <=> Hypoxanthine. Inosine + Orthophosphate <=> Hypoxanthine + alpha-D-Ribose 1-phosphate (R01863, EC 2.4.2.1). Catalysed by purine-nucleoside phosphorylase: IB211_00401; purine-nucleoside/S-methyl-5'-thioadenosine phosphorylase / adenosine deaminase: IB211_00267.
6. Hypoxanthine => Xanthine. Hypoxanthine + NAD+ + H2O <=> Xanthine + NADH + H+ (R01768, EC 1.17.1.4). Catalysed by xanthine dehydrogenase molybdenum-binding subunit: IB211_03343c; xanthine dehydrogenase FAD-binding subunit: IB211_03342c.
7. Xanthine => Urate. Xanthine + NAD+ + H2O <=> Urate + NADH + H+ (R02103, EC 1.17.1.4). Catalysed by xanthine dehydrogenase molybdenum-binding subunit: IB211_03343c; xanthine dehydrogenase FAD-binding subunit: IB211_03342c.

[Reaction sequence 2 (genes listed for only part of it)]
1. IMP => Xanthosine 5'-phosphate. IMP + NAD+ + H2O <=> Xanthosine 5'-phosphate + NADH + H+ (R01130, EC 1.1.1.205). Catalysed by IMP dehydrogenase: IB211_01981c.
2. Xanthosine 5'-phosphate => GMP. ATP + Xanthosine 5'-phosphate + Ammonia <=> AMP + Diphosphate + GMP (R01230, EC 6.3.5.2). Catalysed by GMP synthase (glutamine-hydrolysing): IB211_01817c, IB211_01840c. Alternatively: ATP + Xanthosine 5'-phosphate + L-Glutamine + H2O <=> AMP + Diphosphate + GMP + L-Glutamate (R01231, EC 6.3.5.2). Catalysed by GMP synthase (glutamine-hydrolysing): IB211_01817c, IB211_01840c.
3. GMP <=> GDP. ATP + GMP <=> ADP + GDP (R00332, EC 2.7.4.8). Catalysed by guanylate kinase: IB211_01622.
4. GDP <=> GTP. Reaction R00330. No gene is listed for this step.

[Reaction sequence 3 (genes listed for only part of it)]
1. UDP <=> dUDP. dUDP + Thioredoxin disulfide + H2O <=> Thioredoxin + UDP (R02018, EC 1.17.4.1). Catalysed by ribonucleoside-diphosphate reductase alpha chain: IB211_02750.
2. dUDP <=> dUTP. Reaction R02331. No gene is listed for this step.
3. dUTP => dUMP. dUTP + H2O <=> dUMP + Diphosphate (R02100, EC 3.6.1.23). Catalysed by dUTP diphosphatase: IB211_00219.
4. dUMP => dTMP. dUMP + 5,10-Methylenetetrahydrofolate <=> Dihydrofolate + dTMP (R02101, EC 2.1.1.45). Catalysed by thymidylate synthase: IB211_00564.
5. dTMP => dTDP. ATP + dTMP <=> ADP + dTDP (R02094, EC 2.7.4.9). Catalysed by dTMP kinase: IB211_00858.
6. dTDP <=> dTTP. Reaction R02093. No gene is listed for this step.

[Reaction sequence 4 (genes listed for only part of it)]
1. IMP => N6-(1,2-Dicarboxyethyl)-AMP. GTP + IMP + L-Aspartate <=> GDP + Orthophosphate + N6-(1,2-Dicarboxyethyl)-AMP (R01135, EC 6.3.4.4). Catalysed by adenylosuccinate synthase: IB211_01746.
2. N6-(1,2-Dicarboxyethyl)-AMP => AMP. N6-(1,2-Dicarboxyethyl)-AMP <=> Fumarate + AMP (R01083, EC 4.3.2.2). Catalysed by adenylosuccinate lyase: IB211_01814c.
3. AMP <=> ADP. ATP + AMP <=> 2 ADP (R00127, EC 2.7.4.3). Catalysed by adenylate kinase: IB211_03024c.
4. ADP <=> ATP. Reaction R00331. No gene is listed for this step.

[Reaction sequence 5 (genes listed for only part of it)]
1. UMP <=> UDP. ATP + UMP <=> ADP + UDP (R00158, EC 2.7.4.22). Catalysed by uridylate kinase: IB211_01542.
2. UDP <=> UTP. Reaction R00156. No gene is listed for this step.
3. UTP => CTP. ATP + UTP + Ammonia <=> ADP + Orthophosphate + CTP (R00571, EC 6.3.4.2). Catalysed by CTP synthase: IB211_02625c. Alternatively: ATP + UTP + L-Glutamine + H2O <=> ADP + Orthophosphate + CTP + L-Glutamate (R00573, EC 6.3.4.2). Catalysed by CTP synthase: IB211_02625c.
4. CTP <=> CDP. Reaction R00570. No gene is listed for this step.

[Reaction sequence 6 (genes listed for only part of it)]
1. GMP => Guanosine. GMP + H2O <=> Guanosine + Orthophosphate (R01227, EC 3.1.3.5). Catalysed by 2',3'-cyclic-nucleotide 2'-phosphodiesterase / 3'-nucleotidase / 5'-nucleotidase: IB211_02512, IB211_02952c; 5'-nucleotidase / UDP-sugar diphosphatase: IB211_01420, IB211_02953c.
2. Guanosine <=> Guanine. Guanosine + Orthophosphate <=> Guanine + alpha-D-Ribose 1-phosphate (R02147, EC 2.4.2.1). Catalysed by purine-nucleoside phosphorylase: IB211_00401; purine-nucleoside/S-methyl-5'-thioadenosine phosphorylase / adenosine deaminase: IB211_00267.
3. Guanine => Xanthine. Reaction R01676. No gene is listed for this step.
4. Xanthine => Urate. Reaction R02103 (IB211_03343c, IB211_03342c), as in step 7 of reaction sequence 1.

[Further reactions]
* ADP => dADP. dADP + Thioredoxin disulfide + H2O <=> Thioredoxin + ADP (R02017, EC 1.17.4.1). Catalysed by ribonucleoside-diphosphate reductase alpha chain: IB211_02750.
* GDP => dGDP. dGDP + Thioredoxin disulfide + H2O <=> GDP + Thioredoxin (R02019, EC 1.17.4.1). Catalysed by ribonucleoside-diphosphate reductase alpha chain: IB211_02750.
* CDP => dCDP. dCDP + Thioredoxin disulfide + H2O <=> Thioredoxin + CDP (R02024, EC 1.17.4.1). Catalysed by ribonucleoside-diphosphate reductase alpha chain: IB211_02750.
* Hypoxanthine => IMP. IMP + Diphosphate <=> Hypoxanthine + 5-Phospho-alpha-D-ribose 1-diphosphate (R01132, EC 2.4.2.8). Catalysed by hypoxanthine phosphoribosyltransferase: IB211_03215.
* dGTP => Deoxyguanosine. dGTP + H2O <=> Deoxyguanosine + Triphosphate (R01856, EC 3.1.5.1). Catalysed by dGTPase: IB211_01973c.
* dGMP => Deoxyguanosine. dGMP + H2O <=> Deoxyguanosine + Orthophosphate (R01968, EC 3.1.3.5, 3.1.3.89). Catalysed by 2',3'-cyclic-nucleotide 2'-phosphodiesterase / 3'-nucleotidase / 5'-nucleotidase: IB211_02512, IB211_02952c; 5'-deoxynucleotidase: IB211_00558c; 5'-nucleotidase / UDP-sugar diphosphatase: IB211_01420, IB211_02953c.
* Deoxyguanosine <=> Guanine. Deoxyguanosine + Orthophosphate <=> Guanine + 2-Deoxy-D-ribose 1-phosphate (R01969, EC 2.4.2.1). Catalysed by purine-nucleoside phosphorylase: IB211_00401.
* Guanine => GMP. GMP + Diphosphate <=> Guanine + 5-Phospho-alpha-D-ribose 1-diphosphate (R01229, EC 2.4.2.22, 2.4.2.8). Catalysed by hypoxanthine phosphoribosyltransferase: IB211_03215; xanthine phosphoribosyltransferase: IB211_01066c, IB211_03362c.
* dGMP <=> dGDP. ATP + dGMP <=> ADP + dGDP (R02090, EC 2.7.4.8). Catalysed by guanylate kinase: IB211_01622.
* Uracil => UMP. UMP + Diphosphate <=> Uracil + 5-Phospho-alpha-D-ribose 1-diphosphate (R00966, EC 2.4.2.9). Catalysed by uracil phosphoribosyltransferase: IB211_01788c.
* UMP => Uridine. UMP + H2O <=> Uridine + Orthophosphate (R00963, EC 3.1.3.5). Catalysed by 2',3'-cyclic-nucleotide 2'-phosphodiesterase / 3'-nucleotidase / 5'-nucleotidase: IB211_02512, IB211_02952c; 5'-nucleotidase / UDP-sugar diphosphatase: IB211_01420, IB211_02953c.
* Uridine => UMP. ATP + Uridine <=> ADP + UMP (R00964, EC 2.7.1.48). Catalysed by uridine kinase: IB211_00159c, IB211_02668c.
* Uridine => UMP. GTP + Uridine <=> GDP + UMP (R00968, EC 2.7.1.48). Catalysed by uridine kinase: IB211_00159c, IB211_02668c.
* Uridine <=> Uracil. Uridine + Orthophosphate <=> Uracil + alpha-D-Ribose 1-phosphate (R01876, EC 2.4.2.3). Catalysed by uridine phosphorylase: IB211_01809c.
* CMP => Cytidine. CMP + H2O <=> Cytidine + Orthophosphate (R00511, EC 3.1.3.5). Catalysed by 2',3'-cyclic-nucleotide 2'-phosphodiesterase / 3'-nucleotidase / 5'-nucleotidase: IB211_02512, IB211_02952c; 5'-nucleotidase / UDP-sugar diphosphatase: IB211_01420, IB211_02953c.
* Cytidine => CMP. ATP + Cytidine <=> ADP + CMP (R00513, EC 2.7.1.48). Catalysed by uridine kinase: IB211_00159c, IB211_02668c.
* CMP <=> CDP. ATP + CMP <=> ADP + CDP (R00512, EC 2.7.4.25). Catalysed by CMP/dCMP kinase: IB211_01606.
* Cytidine => CMP. GTP + Cytidine <=> GDP + CMP (R00517, EC 2.7.1.48). Catalysed by uridine kinase: IB211_00159c, IB211_02668c.
* Cytidine => Uridine. Cytidine + H2O <=> Uridine + Ammonia (R01878, EC 3.5.4.5). Catalysed by cytidine deaminase: IB211_01313c.
* dCMP => dUMP. dCMP + H2O <=> dUMP + Ammonia (R01663, EC 3.5.4.12). Catalysed by dCMP deaminase: IB211_00364.
* dUMP => dUDP. ATP + dUMP <=> ADP + dUDP (R02098, EC 2.7.4.9). Catalysed by dTMP kinase: IB211_00858.
* dUMP => Deoxyuridine. dUMP + H2O <=> Deoxyuridine + Orthophosphate (R02102, EC 3.1.3.5, 3.1.3.89). Catalysed by 2',3'-cyclic-nucleotide 2'-phosphodiesterase / 3'-nucleotidase / 5'-nucleotidase: IB211_02512, IB211_02952c; 5'-deoxynucleotidase: IB211_00558c; 5'-nucleotidase / UDP-sugar diphosphatase: IB211_01420, IB211_02953c.
* Deoxyuridine => dUMP. ATP + Deoxyuridine <=> ADP + dUMP (R02099, EC 2.7.1.21). Catalysed by thymidine kinase: IB211_02885.
* dCMP => Deoxycytidine. dCMP + H2O <=> Deoxycytidine + Orthophosphate (R01664, EC 3.1.3.5, 3.1.3.89). Catalysed by 2',3'-cyclic-nucleotide 2'-phosphodiesterase / 3'-nucleotidase / 5'-nucleotidase: IB211_02512, IB211_02952c; 5'-deoxynucleotidase: IB211_00558c; 5'-nucleotidase / UDP-sugar diphosphatase: IB211_01420, IB211_02953c.
* dCMP <=> dCDP. ATP + dCMP <=> ADP + dCDP (R01665, EC 2.7.4.25). Catalysed by CMP/dCMP kinase: IB211_01606.
* Deoxycytidine => Deoxyuridine. Deoxycytidine + H2O <=> Deoxyuridine + Ammonia (R02485, EC 3.5.4.5). Catalysed by cytidine deaminase: IB211_01313c.
* dTMP => Thymidine. dTMP + H2O <=> Thymidine + Orthophosphate (R01569, EC 3.1.3.5, 3.1.3.89). Catalysed by 2',3'-cyclic-nucleotide 2'-phosphodiesterase / 3'-nucleotidase / 5'-nucleotidase: IB211_02512, IB211_02952c; 5'-deoxynucleotidase: IB211_00558c; 5'-nucleotidase / UDP-sugar diphosphatase: IB211_01420, IB211_02953c.
* Thymidine => dTMP. ATP + Thymidine <=> ADP + dTMP (R01567, EC 2.7.1.21). Catalysed by thymidine kinase: IB211_02885.
* dTTP => dTMP. dTTP + H2O <=> dTMP + Diphosphate (R11323, EC 3.6.1.9, 3.6.1.-). Catalysed by nucleoside triphosphate diphosphatase: IB211_00404; nucleoside triphosphate pyrophosphatase: IB211_00220.
* Adenosine <=> Adenine. Adenosine + Orthophosphate <=> Adenine + alpha-D-Ribose 1-phosphate (R01561, EC 2.4.2.1). Catalysed by purine-nucleoside phosphorylase: IB211_00401; purine-nucleoside/S-methyl-5'-thioadenosine phosphorylase / adenosine deaminase: IB211_00267.
* Xanthine => Xanthosine 5'-phosphate. Xanthosine 5'-phosphate + Diphosphate <=> Xanthine + 5-Phospho-alpha-D-ribose 1-diphosphate (R02142, EC 2.4.2.22, 2.4.2.8). Catalysed by hypoxanthine phosphoribosyltransferase: IB211_03215; xanthine phosphoribosyltransferase: IB211_01066c, IB211_03362c.
* Xanthosine 5'-phosphate => Xanthosine. Xanthosine 5'-phosphate + H2O <=> Xanthosine + Orthophosphate (R02719, EC 3.1.3.5). Catalysed by 2',3'-cyclic-nucleotide 2'-phosphodiesterase / 3'-nucleotidase / 5'-nucleotidase: IB211_02512, IB211_02952c; 5'-nucleotidase / UDP-sugar diphosphatase: IB211_01420, IB211_02953c.
* Xanthosine <=> Xanthine. Xanthosine + Orthophosphate <=> Xanthine + alpha-D-Ribose 1-phosphate (R02297, EC 2.4.2.1). Catalysed by purine-nucleoside phosphorylase: IB211_00401.
* ATP => AMP. ATP + H2O <=> AMP + Diphosphate (R00087, EC 3.6.1.9). Catalysed by nucleoside triphosphate diphosphatase: IB211_00404.
* ATP => dATP. ATP + Formate <=> dATP + CO2 + H2O (R11634, EC 1.1.98.6). Catalysed by ribonucleoside-triphosphate reductase (formate): IB211_02612c.
* GTP => GMP. GTP + H2O <=> GMP + Diphosphate (R00426, EC 3.6.1.9). Catalysed by nucleoside triphosphate diphosphatase: IB211_00404.
* GTP => dGTP. GTP + Formate <=> dGTP + CO2 + H2O (R11633, EC 1.1.98.6). Catalysed by ribonucleoside-triphosphate reductase (formate): IB211_02612c.
* UTP => UMP. UTP + H2O <=> UMP + Diphosphate (R00662, EC 3.6.1.9, 3.6.1.-). Catalysed by nucleoside triphosphate diphosphatase: IB211_00404; nucleoside triphosphate pyrophosphatase: IB211_00220.
* UTP => dUTP. UTP + Formate <=> dUTP + CO2 + H2O (R11635, EC 1.1.98.6). Catalysed by ribonucleoside-triphosphate reductase (formate): IB211_02612c.
* CTP => CMP. CTP + H2O <=> CMP + Diphosphate (R00515, EC 3.6.1.9, 3.6.1.-). Catalysed by nucleoside triphosphate diphosphatase: IB211_00404; nucleoside triphosphate pyrophosphatase: IB211_00220.
* CTP => dCTP. CTP + Formate <=> dCTP + CO2 + H2O (R11636, EC 1.1.98.6). Catalysed by ribonucleoside-triphosphate reductase (formate): IB211_02612c.
* XTP => Xanthosine 5'-phosphate. XTP + H2O <=> Xanthosine 5'-phosphate + Diphosphate (R02720, EC 3.6.1.66). Catalysed by XTP/dITP diphosphohydrolase: IB211_02188c.
* dITP => 2'-Deoxyinosine 5'-phosphate. dITP + H2O <=> 2'-Deoxyinosine 5'-phosphate + Diphosphate (R03531, EC 3.6.1.66). Catalysed by XTP/dITP diphosphohydrolase: IB211_02188c.
* 2'-Deoxyinosine 5'-phosphate => Deoxyinosine. 2'-Deoxyinosine 5'-phosphate + H2O <=> Deoxyinosine + Orthophosphate (R12958, EC 3.1.3.5, 3.1.3.89). Catalysed by 2',3'-cyclic-nucleotide 2'-phosphodiesterase / 3'-nucleotidase / 5'-nucleotidase: IB211_02512, IB211_02952c; 5'-deoxynucleotidase: IB211_00558c; 5'-nucleotidase / UDP-sugar diphosphatase: IB211_01420, IB211_02953c.
* Deoxyinosine <=> Hypoxanthine. Deoxyinosine + Orthophosphate <=> Hypoxanthine + 2-Deoxy-D-ribose 1-phosphate (R02748, EC 2.4.2.1). Catalysed by purine-nucleoside phosphorylase: IB211_00401.
* dAMP <=> dADP. ATP + dAMP <=> ADP + dADP (R01547, EC 2.7.4.3). Catalysed by adenylate kinase: IB211_03024c.
* dAMP => Deoxyadenosine. dAMP + H2O <=> Deoxyadenosine + Orthophosphate (R02088, EC 3.1.3.5, 3.1.3.89). Catalysed by 2',3'-cyclic-nucleotide 2'-phosphodiesterase / 3'-nucleotidase / 5'-nucleotidase: IB211_02512, IB211_02952c; 5'-deoxynucleotidase: IB211_00558c; 5'-nucleotidase / UDP-sugar diphosphatase: IB211_01420, IB211_02953c.
* Deoxyadenosine <=> Adenine. Deoxyadenosine + Orthophosphate <=> Adenine + 2-Deoxy-D-ribose 1-phosphate (R02557, EC 2.4.2.1). Catalysed by purine-nucleoside phosphorylase: IB211_00401.

This pathway is Nucleotide metabolism - Intestinimonas butyriciproducens.
KEGG pathway ibu01232
Class: Pathway map
